Pathway: Folate biosynthesis - Blochmannia endosymbiont of Polyrhachis (Hedomyrma) turneri 675
KEGG pathway bed00790
Organism: Blochmannia endosymbiont of Polyrhachis (Hedomyrma) turneri 675 (Prokaryotes > Bacteria > Enterobacteria > Blochmanniella)
Derived from the reference map by orthology, which does not show that the pathway is active here.
Class: Metabolism > Metabolism of cofactors and vitamins

Tetrahydrofolate biosynthesis, GTP => THF (module M00126, partly present):
Step 1: GTP => Formamidopyrimidine nucleoside triphosphate. GTP + H2O <=> Formamidopyrimidine nucleoside triphosphate (R00428, EC 3.5.4.16). Catalysed by GTP cyclohydrolase IA: folE (BTURN675_466).
Step 2: Formamidopyrimidine nucleoside triphosphate => 2,5-Diaminopyrimidine nucleoside triphosphate. Formamidopyrimidine nucleoside triphosphate + H2O <=> 2,5-Diaminopyrimidine nucleoside triphosphate + Formate (R05046, EC 3.5.4.16). Catalysed by GTP cyclohydrolase IA: folE.
Step 3: 2,5-Diaminopyrimidine nucleoside triphosphate <=> 2,5-Diamino-6-(5'-triphosphoryl-3',4'-trihydroxy-2'-oxopentyl)-amino-4-oxopyrimidine (R05048, EC 3.5.4.16). Catalysed by GTP cyclohydrolase IA: folE.
Step 4: 2,5-Diamino-6-(5'-triphosphoryl-3',4'-trihydroxy-2'-oxopentyl)-amino-4-oxopyrimidine => 7,8-Dihydroneopterin 3'-triphosphate. 7,8-Dihydroneopterin 3'-triphosphate + H2O <=> 2,5-Diamino-6-(5'-triphosphoryl-3',4'-trihydroxy-2'-oxopentyl)-amino-4-oxopyrimidine (R04639, EC 3.5.4.16). Catalysed by GTP cyclohydrolase IA: folE.
Step 5: 7,8-Dihydroneopterin 3'-triphosphate => Dihydroneopterin phosphate. Reaction R04638. No gene is listed for this step.
Step 6: Dihydroneopterin phosphate => 7,8-Dihydroneopterin. Reaction R04621. No gene is listed for this step.
Step 7: 7,8-Dihydroneopterin => 6-(Hydroxymethyl)-7,8-dihydropterin. 7,8-Dihydroneopterin <=> Glycolaldehyde + 6-(Hydroxymethyl)-7,8-dihydropterin (R03504, EC 4.1.2.25). Catalysed by 7,8-dihydroneopterin aldolase/epimerase/oxygenase: folB (BTURN675_058).
Step 8: 6-(Hydroxymethyl)-7,8-dihydropterin => 6-Hydroxymethyl-7,8-dihydropterin diphosphate. ATP + 6-(Hydroxymethyl)-7,8-dihydropterin <=> AMP + 6-Hydroxymethyl-7,8-dihydropterin diphosphate (R03503, EC 2.7.6.3). Catalysed by 2-amino-4-hydroxy-6-hydroxymethyldihydropteridine diphosphokinase: folK (BTURN675_144).
Step 9: From the product of step 7: 6-(Hydroxymethyl)-7,8-dihydropterin => Dihydropteroate. 6-(Hydroxymethyl)-7,8-dihydropterin + 4-Aminobenzoate <=> Dihydropteroate + H2O (R03066, EC 2.5.1.15). Catalysed by dihydropteroate synthase: folP (BTURN675_094).
Step 10: From the product of step 8: 6-Hydroxymethyl-7,8-dihydropterin diphosphate => Dihydropteroate. 6-Hydroxymethyl-7,8-dihydropterin diphosphate + 4-Aminobenzoate <=> Diphosphate + Dihydropteroate (R03067, EC 2.5.1.15). Catalysed by dihydropteroate synthase: folP.
Step 11: Dihydropteroate => Dihydrofolate. ATP + Dihydropteroate + L-Glutamate <=> ADP + Orthophosphate + Dihydrofolate (R02237, EC 6.3.2.12, 6.3.2.17). Catalysed by dihydrofolate synthase / folylpolyglutamate synthase: folC (BTURN675_489).
Step 12: Dihydrofolate <=> Tetrahydrofolate. Tetrahydrofolate + NAD+ <=> Dihydrofolate + NADH + H+ (R00936, EC 1.5.1.3). Catalysed by dihydrofolate reductase: folA (BTURN675_118). Alternatively: Tetrahydrofolate + NADP+ <=> Dihydrofolate + NADPH + H+ (R00939, EC 1.5.1.3). Catalysed by dihydrofolate reductase: folA.

Further reactions:
  7,8-Dihydroneopterin => 7,8-Dihydroxanthopterin. 7,8-Dihydroneopterin + Oxygen <=> 7,8-Dihydroxanthopterin + Formate + Glycolaldehyde (R11037, EC 1.13.11.81). Catalysed by 7,8-dihydroneopterin aldolase/epimerase/oxygenase: folB.
  7,8-Dihydroneopterin <=> 7,8-Dihydromonapterin (R11073, EC 5.1.99.8). Catalysed by 7,8-dihydroneopterin aldolase/epimerase/oxygenase: folB.
  Dihydrofolate <=> Folate. Dihydrofolate + NAD+ <=> Folate + NADH + H+ (R02235, EC 1.5.1.3). Catalysed by dihydrofolate reductase: folA.
  Folate => Tetrahydrofolate. Tetrahydrofolate + 2 NAD+ <=> Folate + 2 NADH + 2 H+ (R00937, EC 1.5.1.3). Catalysed by dihydrofolate reductase: folA.
  Tetrahydrofolate <=> THF-L-glutamate. ATP + Tetrahydrofolate + L-Glutamate <=> ADP + Orthophosphate + THF-L-glutamate (R00942, EC 6.3.2.17). Catalysed by dihydrofolate synthase / folylpolyglutamate synthase: folC.
  Folate => Tetrahydrofolate. Tetrahydrofolate + 2 NADP+ <=> Folate + 2 NADPH + 2 H+ (R00940, EC 1.5.1.3). Catalysed by dihydrofolate reductase: folA.
  Dihydrofolate <=> Folate. Dihydrofolate + NADP+ <=> Folate + NADPH + H+ (R02236, EC 1.5.1.3). Catalysed by dihydrofolate reductase: folA.
  7,8-Dihydrobiopterin => Tetrahydrobiopterin. Tetrahydrobiopterin + NADP+ <=> 7,8-Dihydrobiopterin + NADPH + H+ (R11765, EC 1.5.1.3). Catalysed by dihydrofolate reductase: folA.
  Chorismate => 4-Amino-4-deoxychorismate. Chorismate + L-Glutamine <=> 4-Amino-4-deoxychorismate + L-Glutamate (R01716, EC 2.6.1.85). Catalysed by para-aminobenzoate synthetase component II: pabA (BTURN675_567); para-aminobenzoate synthetase component I: pabB (BTURN675_436).
  4-Amino-4-deoxychorismate => 4-Aminobenzoate. 4-Amino-4-deoxychorismate <=> 4-Aminobenzoate + Pyruvate (R05553, EC 4.1.3.38). Catalysed by 4-amino-4-deoxychorismate lyase: pabC (BTURN675_391).
  THF-polyglutamate <=> THF-polyglutamate. ATP + THF-polyglutamate(n) + L-Glutamate <=> ADP + Orthophosphate + THF-polyglutamate(n+1) (R04241, EC 6.3.2.17). Catalysed by dihydrofolate synthase / folylpolyglutamate synthase: folC.
